Sulfur metabolism in Staphylococcus epidermidis RP62A
Subsystem of 176279.9 (emmamglass/PATHGENN), a genome-scale metabolic model of Staphylococcus epidermidis RP62A. It holds 5 reactions and 9 genes.
The model file names no subsystems; reactions are grouped by the subsystem or pathway that their identifiers have in BiGG, VMH, KEGG or MetaCyc, so a group may be only a fragment of its pathway.
Identifiers like pca:Pcar_1558 are KEGG genes, often of other species, which seem to stand in for this genome's matching genes.

- H2O + 3-phosphoadenylylsulfate → Phosphate + APS in the cytosol. 3'-Phospho-5'-Adenylyl Sulfate 3'-Phosphohydrolase (EC 3.1.3.7), encoded by pca:Pcar_1558 or ser:SERP1267 or aae:aq_1630.
- 3-phosphoadenylylsulfate + trdrd ⇌ Sulfite + Adenosine 3-5-bisphosphate + H+ + trdox in the cytosol. Phosphoadenylyl-Sulfate Reductase (Thioredoxin) (EC 1.8.4.8), encoded by ser:SERP2192.
- Alkanesulfonate + O2 + FMNH2 ⇌ H2O + FMN + Sulfite + RCHO in the cytosol. alkanesulfonate, reduced-FMN:oxygen oxidoreductase (EC 1.14.14.5), encoded by bbt:BBta_4737 or pam:PANA_1376 or ava:Ava_2443.
- H2O + Homocysteine → NH3 + H+ + 2-Oxobutyrate + H2S in the cytosol. L-Homocysteine Hydrogen-Sulfide-Lyase (Deaminating; 2-Oxobutanoate-Forming) (EC 4.4.1.2), encoded by ser:SERP0095.
- Decylubiquinone + 2 H2S2O3 ⇌ Decylubiquinol + Tetrathionate in the cytosol. thiosulfate:6-decylubiquinone oxidoreductase (EC 1.8.5.2), encoded by ser:SERP0366.